Geraniol degradation in Streptococcus agalactiae BSU133
Subsystem of AGORA2 Streptococcus agalactiae BSU133, a genome-scale metabolic model of Streptococcus agalactiae BSU133, version 2.01. It holds 3 reactions and 5 genes.

1. geranial:NAD+ oxidoreductase
   H2O + NAD+ + trans-Citral ⇌ Geranic acid + 2 H+ + NADH  (cytosol)
   Genes: SAG0103_RS116820 or WP_000542450.1

2. 3-hydroxy-5-methylhex-4-enoyl-CoA:NAD+ oxidoreductase
   3-Hydroxy-5-methylhex-4-enoyl-CoA + NAD+ ⇌ 5-Methyl-3-oxo-4-hexenoyl-CoA + H+ + NADH  (cytosol)
   Genes: SAG0103_RS111595

3. 3-hydroxy-3-(4-methylpent-3-en-1-yl)glutaryl-CoA acetate-lyase
   3-Hydroxy-3-(4-methylpent-3-en-1-yl)glutaryl-CoA ⇌ 7-Methyl-3-oxo-6-octenoyl-CoA + Acetate  (cytosol)
   Genes: WP_000654092.1 or SAG0103_RS114590